Phosphatidylcholine Biosynthesis PC(20:4(8Z,11Z,14Z,17Z)/16:0) (SMP0166577)

Organism: Rattus norvegicus
Category: Metabolite Pathway / Metabolic

Description:
Phosphatidylcholines (PC) are a class of phospholipids that incorporate a phosphocholine headgroup into a diacylglycerol backbone. They are the most abundant phospholipid in eukaryotic cell membranes and has both structural and signalling roles. In eukaryotes, there exist two phosphatidylcholine biosynthesis pathways: the Kennedy pathway and the methylation pathway. The Kennedy pathway begins with the direct phosphorylation of free choline into phosphocholine followed by conversion into CDP-choline and subsequently phosphatidylcholine. It is the major synthesis route in animals. The methylation pathway involves the 3 successive methylations of phosphatidylethanolamine to form phosphatidylcholine. The first reaction of the Kennedy pathway involves the cytosol-localized enzyme choline/ethanolamine kinase catalyzing the conversion of choline into phosphocholine. Second, choline-phosphate cytidylyltransferase, localized to the endoplasmic reticulum membrane, catalyzes the conversion of phosphocholine to CDP-choline. Last, choline/ethanolaminephosphotransferase catalyzes phosphatidylcholine biosynthesis from CDP-choline. It requires either magnesium or manganese ions as cofactors. A parallel Kennedy pathway forms phosphatidylethanolamine from ethanolamine - the only difference being a different enzyme, ethanolamine-phosphate cytidylyltransferase, catalyzing the second step. Phosphatidylethanolamine is also synthesized from phosphatidylserine in the mitochondrial membrane by phosphatidylserine decarboxylase. Phosphatidylethanolamine funnels into the methylation pathway in which phosphatidylethanolamine N-methyltransferase (PEMT) then catalyzes three sequential N-methylation steps to convert phosphatidylethanolamine to phosphatidylcholine. PEMT uses S-adenosyl-L-methionine as a methyl donor.

Proteins:
Ethanolamine-phosphate cytidylyltransferase (Pcyt2, Q6AZ30); Ethanolamine-phosphate cytidylyltransferase (Pcyt2, O88637); Phosphatidylethanolamine N-methyltransferase (Pemt, Q08388); Phosphatidylethanolamine N-methyltransferase (Pemt, Q5BK89); Choline-phosphate cytidylyltransferase; Choline/ethanolamine kinase; Choline/EthanolaminePhosphoTransferase

Genes in the diagram:
Pcyt1b, Etnk2, Selenoi, Pisd

Metabolites:
Adenosine diphosphate; Adenosine triphosphate; Carbon dioxide; CDP-Choline; CDP-ethanolamine; Choline; Cytidine monophosphate; Cytidine triphosphate; DG(20:4(8Z,11Z,14Z,17Z)/16:0/0:0); Ethanolamine; Hydrogen Ion; O-Phosphoethanolamine; PC(20:4(8Z,11Z,14Z,17Z)/16:0); PE(20:4(8Z,11Z,14Z,17Z)/16:0); PE-NMe(20:4(8Z,11Z,14Z,17Z)/16:0); PE-NMe2(20:4(8Z,11Z,14Z,17Z)/16:0); Phosphorylcholine; PS(20:4(8Z,11Z,14Z,17Z)/16:0); Pyrophosphate; S-Adenosylhomocysteine; S-Adenosylmethionine

Reactions among these elements:
1. Ethanolamine + Adenosine triphosphate => O-Phosphoethanolamine + Adenosine diphosphate + Hydrogen Ion; catalyst: Choline/ethanolamine kinase (Chka)
2. Cytidine triphosphate + O-Phosphoethanolamine => Pyrophosphate + CDP-ethanolamine; catalyst: Ethanolamine-phosphate cytidylyltransferase (Pcyt2)
3. CDP-ethanolamine + DG(20:4(8Z,11Z,14Z,17Z)/16:0/0:0) => Cytidine monophosphate + PE(20:4(8Z,11Z,14Z,17Z)/16:0); catalyst: Choline/ethanolaminephosphotransferase
4. S-Adenosylmethionine + PE(20:4(8Z,11Z,14Z,17Z)/16:0) => S-Adenosylhomocysteine + PE-NMe(20:4(8Z,11Z,14Z,17Z)/16:0); catalyst: Phosphatidylethanolamine N-methyltransferase
5. PE-NMe(20:4(8Z,11Z,14Z,17Z)/16:0) + S-Adenosylmethionine => PE-NMe2(20:4(8Z,11Z,14Z,17Z)/16:0) + S-Adenosylhomocysteine; catalyst: Phosphatidylethanolamine N-methyltransferase
6. S-Adenosylmethionine + PE-NMe2(20:4(8Z,11Z,14Z,17Z)/16:0) => S-Adenosylhomocysteine + PC(20:4(8Z,11Z,14Z,17Z)/16:0); catalyst: Phosphatidylethanolamine N-methyltransferase
7. Choline + Adenosine triphosphate => Phosphorylcholine + Adenosine diphosphate; catalyst: Choline/ethanolamine kinase (Chka)
8. Phosphorylcholine + Cytidine triphosphate + Hydrogen Ion => CDP-Choline + Pyrophosphate; catalyst: Choline-phosphate cytidylyltransferase (Pcyt1a)
9. CDP-Choline + DG(20:4(8Z,11Z,14Z,17Z)/16:0/0:0) => Cytidine monophosphate + Hydrogen Ion + PC(20:4(8Z,11Z,14Z,17Z)/16:0); catalyst: Choline/ethanolaminephosphotransferase
10. Phosphorylcholine => CDP-Choline; catalyst: Choline-phosphate cytidylyltransferase A (Pcyt2)
11. PS(20:4(8Z,11Z,14Z,17Z)/16:0) => PE(20:4(8Z,11Z,14Z,17Z)/16:0) + Carbon dioxide; catalyst: Phosphatidylserine decarboxylase

References:
PMID 10493918, PMID 15489334, PMID 22673903, PMID 15057822, PMID 15632090